Pathway: Phenylalanine metabolism - Mycobacterium tuberculosis Haarlem
KEGG pathway mtul00360
Organism: Mycobacterium tuberculosis Haarlem (Prokaryotes > Bacteria > Actinomycetota > Mycobacterium)
Genes are placed on KEGG's reference pathway by orthology. The organism may not use every step.
Class: Metabolism > Amino acid metabolism

Reactions
- trans-Cinnamate => cis-3-(3-Carboxyethenyl)-3,5-cyclohexadiene-1,2-diol. trans-Cinnamate + Oxygen + NADH + H+ <=> cis-3-(3-Carboxyethenyl)-3,5-cyclohexadiene-1,2-diol + NAD+ (R06783, EC 1.14.12.19). Catalysed by 3-phenylpropionate/trans-cinnamate dioxygenase ferredoxin reductase component: TBHG_01824.
- 2-Hydroxy-2,4-pentadienoate => 4-Hydroxy-2-oxopentanoate. 2-Hydroxy-2,4-pentadienoate + H2O <=> 4-Hydroxy-2-oxopentanoate (R02601, EC 4.2.1.80). Catalysed by 2-keto-4-pentenoate hydratase: TBHG_03476.
- 4-Hydroxy-2-oxopentanoate => Acetaldehyde. Acetaldehyde + Pyruvate <=> 4-Hydroxy-2-oxopentanoate (R00750, EC 4.1.3.39). Catalysed by 4-hydroxy 2-oxovalerate aldolase: TBHG_03416, TBHG_03474.
- Acetaldehyde <=> Acetyl-CoA. Acetaldehyde + CoA + NAD+ <=> Acetyl-CoA + NADH + H+ (R00228, EC 1.2.1.10). Catalysed by acetaldehyde dehydrogenase: TBHG_03475.
- 5-Carboxy-2-pentenoyl-CoA => (3S)-3-Hydroxyadipyl-CoA. 5-Carboxy-2-pentenoyl-CoA + H2O <=> (3S)-3-Hydroxyadipyl-CoA (R06942, EC 4.2.1.17). Catalysed by enoyl-CoA hydratase: TBHG_01054, TBHG_02423, TBHG_01450, TBHG_02968.
- (3S)-3-Hydroxyadipyl-CoA => 3-Oxoadipyl-CoA. (3S)-3-Hydroxyadipyl-CoA + NAD+ <=> 3-Oxoadipyl-CoA + NADH + H+ (R06941, EC 1.1.1.157). Catalysed by 3-hydroxybutyryl-CoA dehydrogenase: TBHG_00465, TBHG_01673.
- Phenylpropanoate => cis-3-(Carboxy-ethyl)-3,5-cyclo-hexadiene-1,2-diol. Phenylpropanoate + Oxygen + NADH + H+ <=> cis-3-(Carboxy-ethyl)-3,5-cyclo-hexadiene-1,2-diol + NAD+ (R06782, EC 1.14.12.19). Catalysed by 3-phenylpropionate/trans-cinnamate dioxygenase ferredoxin reductase component: TBHG_01824.
- Phenylpyruvate <=> L-Phenylalanine. L-Phenylalanine + 2-Oxoglutarate <=> Phenylpyruvate + L-Glutamate (R00694, EC 2.6.1.9). Catalysed by histidinol-phosphate aminotransferase: TBHG_03710, TBHG_02184, TBHG_01561.
- 2-Phenylacetamide => Phenylacetic acid. 2-Phenylacetamide + H2O <=> Phenylacetic acid + Ammonia (R02540, EC 3.5.1.4). Catalysed by amidase: TBHG_03313, TBHG_03107, TBHG_01247, TBHG_02302, TBHG_02817.
- L-Phenylalanine => 2-Phenylacetamide. L-Phenylalanine + Oxygen <=> 2-Phenylacetamide + CO2 (R00698, EC 1.11.1.21). Catalysed by catalase-peroxidase: TBHG_01865.
- Phenethylamine <=> Phenylacetaldehyde. Phenethylamine + Oxygen + H2O <=> Phenylacetaldehyde + Ammonia + Hydrogen peroxide (R02613, EC 1.4.3.4). Catalysed by monoamine oxidase: TBHG_03102.
